Metabolism of xenobiotics by cytochrome P450 in Gardnerella vaginalis 75712
Subsystem of 698951.3 (emmamglass/bacterialvaginosis_interactions), a genome-scale metabolic model of Gardnerella vaginalis 75712. It holds 20 reactions and 2 genes.
The model file names no subsystems; reactions are grouped by the subsystem or pathway that their identifiers have in BiGG, VMH, KEGG or MetaCyc, so a group may be only a fragment of its pathway.
The model names genes by KEGG entries, such as gvg:HMPREF0421_20841. These are probably homologs, not this organism's own genes.

1. Trichloroethanol:NAD+ oxidoreductase (rxn32682_c), EC 1.1.1.1
   Chloral hydrate + NADH + H+ <=> Trichloroethanol + H2O + NAD  (cytosol)
   Genes: gvg:HMPREF0421_20841

2. glutathione-S-transferase (rxn16246_c), EC 2.5.1.18
   2,3-Epoxyaflatoxin B1 + GSH <=> Aflatoxin B1exo-8,9-epoxide-GSH  (cytosol)
   Genes: abs:AZOBR_p1130155

3. 1,1-Dichloroethylene-Epoxide:Glutathione S-(Chloroepoxyethyl)Transferase [2-(S-Glutathionyl)Acetyl-Chloride-Forming] (rxn04895_c), EC 2.5.1.18
   2,2-Dichlorooxirane + GSH <=> 2-(S-Glutathionyl)acetyl chloride + Cl- + H+  (cytosol)
   Genes: abs:AZOBR_p1130155

4. Trichloroethene:Glutathione S-(1,2-Dichlorovinyl)Transferase (rxn04903_c), EC 2.5.1.18
   TCE + GSH <=> DCVG + H+ + Cl-  (cytosol)
   Genes: abs:AZOBR_p1130155

5. 2-(S-Glutathionyl)Acetyl-Chloride:Glutathione 2-(S-Glutathionyl)Acetyltransferase (rxn07181_c), EC 2.5.1.18
   GSH + 2-(S-Glutathionyl)acetyl chloride <=> 2-(S-Glutathionyl)acetyl glutathione + H+ + Cl-  (cytosol)
   Genes: abs:AZOBR_p1130155

6. Chloroacetyl-Chloride:Glutathione S-Chloroacetyltransferase (rxn04896_c), EC 2.5.1.18
   Chloroacetyl chloride + GSH <=> S-(2-Chloroacetyl)glutathione + H+ + Cl-  (cytosol)
   Genes: abs:AZOBR_p1130155

7. 1-Nitro-5-Hydroxy-6-Glutathionyl-5,6-Dihydronaphthalene Glutathione-Lyase (Epoxide-Forming) (rxn04832_c), EC 2.5.1.18
   1-Nitronaphthalene-5,6-oxide + GSH <=> 1-Nitro-5-hydroxy-6-glutathionyl-5,6-dihydronaphthalene  (cytosol)
   Genes: abs:AZOBR_p1130155

8. 1-Nitro-7-Hydroxy-8-Glutathionyl-7,8-Dihydronaphthalene Glutathione-Lyase (Epoxide-Forming) (rxn04830_c), EC 2.5.1.18
   1-Nitronaphthalene-7,8-oxide + GSH <=> 1-Nitro-7-hydroxy-8-glutathionyl-7,8-dihydronaphthalene  (cytosol)
   Genes: abs:AZOBR_p1130155

9. 2,3-Dihydro-2-S-Glutathionyl-3-Hydroxy Bromobenzene Glutathione-Lyase (Epoxide-Forming) (rxn04873_c), EC 2.5.1.18
   Bromobenzene-2,3-oxide + GSH <=> 2,3-Dihydro-2-S-glutathionyl-3-hydroxy bromobenzene  (cytosol)
   Genes: abs:AZOBR_p1130155

10. 7,8-dihydro-7-hydroxy-8-S-glutathionyl-benzo[a]pyrene hydrolase (rxn15652_c), EC 2.5.1.18
   Benzo[a]pyrene-cis-7,8-dihydrodiol + GSH <=> 7,8-Dihydro-7-hydroxy-8-S-glutathionyl-benzo[a]pyrene + H2O  (cytosol)
   Genes: abs:AZOBR_p1130155

11. (1S)-Hydroxy-(2S)-Glutathionyl-1,2-Dihydronaphthalene Glutathione-Lyase (Epoxide-Forming) (rxn04811_c), EC 2.5.1.18
   (1S,2R)-Naphthalene epoxide + GSH <=> (1S)-Hydroxy-(2S)-glutathionyl-1,2-dihydronaphthalene  (cytosol)
   Genes: abs:AZOBR_p1130155

12. S-(2,2-Dichloro-1-Hydroxy)Ethyl-Glutathione 2,2-Dichloroacetaldehyde-Lyase (Glutathione-Forming) (rxn04894_c), EC 2.5.1.18
   2,2-Dichloroacetaldehyde + GSH <=> S-(2,2-Dichloro-1-hydroxy)ethyl glutathione  (cytosol)
   Genes: abs:AZOBR_p1130155

13. 4,5-Dihydro-4-Hydroxy-5-S-Glutathionyl-Benzo[A]Pyrene Glutathione-Lyase (Epoxide-Forming) (rxn04886_c), EC 2.5.1.18
   Benzo[a]pyrene-4,5-oxide + GSH <=> 4,5-Dihydro-4-hydroxy-5-S-glutathionyl-benzo[a]pyrene  (cytosol)
   Genes: abs:AZOBR_p1130155

14. 2-Bromoacetaldehyde:Glutathione S-(Formylmethyl)Transferase (rxn31883_c), EC 2.5.1.18
   2-Bromoacetaldehyde + GSH <=> HBr + S-(Formylmethyl)glutathione + H+  (cytosol)
   Genes: abs:AZOBR_p1130155

15. 1,2-Dibromoethane:Glutathione Ethylenetransferase (rxn32152_c), EC 2.5.1.18
   1,2-Dibromoethane + GSH <=> Glutathione episulfonium ion + H+ + 2 HBr  (cytosol)
   Genes: abs:AZOBR_p1130155

16. (1R)-Glutathionyl-(2R)-Hydroxy-1,2-Dihydronaphthalene Glutathione-Lyase (Epoxide-Forming) (rxn04810_c), EC 2.5.1.18
   GSH + (1S,2R)-Naphthalene epoxide <=> (1R)-Glutathionyl-(2R)-hydroxy-1,2-dihydronaphthalene  (cytosol)
   Genes: abs:AZOBR_p1130155

17. 3,4-Dihydro-3-Hydroxy-4-S-Glutathionyl Bromobenzene Glutathione-Lyase (Epoxide-Forming) (rxn04872_c), EC 2.5.1.18
   Bromobenzene-3,4-oxide + GSH <=> 3,4-Dihydro-3-hydroxy-4-S-glutathionyl bromobenzene  (cytosol)
   Genes: abs:AZOBR_p1130155

18. 1-Nitro-5-Glutathionyl-6-Hydroxy-5,6-Dihydronaphthalene Glutathione-Lyase (Epoxide-Forming) (rxn04833_c), EC 2.5.1.18
   GSH + 1-Nitronaphthalene-5,6-oxide <=> 1-Nitro-5-glutathionyl-6-hydroxy-5,6-dihydronaphthalene  (cytosol)
   Genes: abs:AZOBR_p1130155

19. (1R)-Hydroxy-(2R)-Glutathionyl-1,2-Dihydronaphthalene Glutathione-Lyase (Epoxide-Forming) (rxn04809_c), EC 2.5.1.18
   (1R,2S)-Naphthalene epoxide + GSH <=> (1R)-Hydroxy-(2R)-glutathionyl-1,2-dihydronaphthalene  (cytosol)
   Genes: abs:AZOBR_p1130155

20. 1-Nitro-7-Glutathionyl-8-Hydroxy-7,8-Dihydronaphthalene Glutathione-Lyase (Epoxide-Forming) (rxn04831_c), EC 2.5.1.18
   GSH + 1-Nitronaphthalene-7,8-oxide <=> 1-Nitro-7-glutathionyl-8-hydroxy-7,8-dihydronaphthalene  (cytosol)
   Genes: abs:AZOBR_p1130155

Genes: gvg:HMPREF0421_20841, abs:AZOBR_p1130155